brain_model (sysbiolux/ISB705MetabolicNetworkModeling): Transport, extracellular (part 3 of 7)
Organism: Homo sapiens
1148 reactions and 235 genes.

reaction | equation | compartment | EC | gene rule | PMID
Amino Acid-Polyamine-Organocation (Apc) Tcdb:2.A.3.8.1 | L-Serine [extracellular space] + L-Methionine [cytosol] <-> L-Serine [cytosol] + L-Methionine [extracellular space] | several | - | SLC7A5 | -
Methionine/Leucine Exchange (Met In) | L-Leucine [cytosol] + L-Methionine [extracellular space] -> L-Methionine [cytosol] + L-Leucine [extracellular space] | several | - | SLC3A2 and SLC7A5 | -
Transport of L-Leucine via Sodium Symport | Sodium [extracellular space] + L-Leucine [extracellular space] -> Sodium [cytosol] + L-Leucine [cytosol] | several | - | SLC38A1 or SLC7A3 or SLC3A2 or SLC7A2 or SLC7A1 or SLC6A14 or SLC38A4 or (SLC6A19 and CLTRN) or (SLC6A19 and ACE2) | -
Transport of L-Leucine via Diffusion | L-Leucine [extracellular space] <-> L-Leucine [cytosol] | several | - | SLC43A1 or SLC43A2 | -
Amino Acid-Polyamine-Organocation (Apc) Tcdb:2.A.3.8.1 | L-Serine [extracellular space] + L-Leucine [cytosol] <-> L-Serine [cytosol] + L-Leucine [extracellular space] | several | - | SLC7A5 | -
Amino Acid-Polyamine-Organocation (Apc) Tcdb:2.A.3.8.1 | L-Leucine [cytosol] + L-Tryptophan [extracellular space] <-> L-Leucine [extracellular space] + L-Tryptophan [cytosol] | several | - | SLC7A5 | -
Amino Acid-Polyamine-Organocation (Apc) Tcdb:2.A.3.8.1 | L-Leucine [cytosol] + L-Phenylalanine [extracellular space] <-> L-Leucine [extracellular space] + L-Phenylalanine [cytosol] | several | - | SLC7A5 | -
Amino Acid-Polyamine-Organocation (Apc) Tcdb:2.A.3.8.1 | L-Leucine [cytosol] + L-Tyrosine [extracellular space] <-> L-Leucine [extracellular space] + L-Tyrosine [cytosol] | several | - | SLC7A5 | -
Amino Acid-Polyamine-Organocation (Apc) Tcdb:2.A.3.8.1 | L-Leucine [extracellular space] + L-Proline [cytosol] <-> L-Leucine [cytosol] + L-Proline [extracellular space] | several | - | SLC7A5 | -
Amino Acid-Polyamine-Organocation (Apc) Tcdb:2.A.3.8.1 | L-Leucine [extracellular space] + L-Valine [cytosol] <-> L-Leucine [cytosol] + L-Valine [extracellular space] | several | - | SLC7A5 | -
Amino Acid-Polyamine-Organocation (Apc) Tcdb:2.A.3.8.1 | L-Threonine [cytosol] + L-Leucine [extracellular space] <-> L-Threonine [extracellular space] + L-Leucine [cytosol] | several | - | SLC7A5 | -
Y+Lat2 Utilized Transport | Sodium [extracellular space] + L-Serine [extracellular space] + L-Leucine [cytosol] -> Sodium [cytosol] + L-Serine [cytosol] + L-Leucine [extracellular space] | several | - | SLC7A6 | -
Y+Lat2 Utilized Transport | Sodium [extracellular space] + L-Serine [cytosol] + L-Leucine [extracellular space] -> Sodium [cytosol] + L-Serine [extracellular space] + L-Leucine [cytosol] | several | - | SLC7A6 | -
Y+Lat2 Utilized Transport | Sodium [extracellular space] + L-Leucine [cytosol] + L-Methionine [extracellular space] -> Sodium [cytosol] + L-Methionine [cytosol] + L-Leucine [extracellular space] | several | - | SLC7A6 | -
Y+Lat2 Utilized Transport | Sodium [extracellular space] + L-Methionine [cytosol] + L-Leucine [extracellular space] -> Sodium [cytosol] + L-Leucine [cytosol] + L-Methionine [extracellular space] | several | - | SLC7A6 | -
Y+Lat2 Utilized Transport | Sodium [extracellular space] + L-Leucine [cytosol] + L-Tryptophan [extracellular space] -> Sodium [cytosol] + L-Leucine [extracellular space] + L-Tryptophan [cytosol] | several | - | SLC7A6 | -
Y+Lat2 Utilized Transport | Sodium [extracellular space] + L-Leucine [extracellular space] + L-Tryptophan [cytosol] -> Sodium [cytosol] + L-Leucine [cytosol] + L-Tryptophan [extracellular space] | several | - | SLC7A6 | -
Y+Lat2 Utilized Transport | Sodium [extracellular space] + L-Leucine [cytosol] + L-Phenylalanine [extracellular space] -> Sodium [cytosol] + L-Leucine [extracellular space] + L-Phenylalanine [cytosol] | several | - | SLC7A6 | -
Y+Lat2 Utilized Transport | Sodium [extracellular space] + L-Leucine [extracellular space] + L-Phenylalanine [cytosol] -> Sodium [cytosol] + L-Leucine [cytosol] + L-Phenylalanine [extracellular space] | several | - | SLC7A6 | -
Y+Lat2 Utilized Transport | Sodium [extracellular space] + L-Leucine [cytosol] + L-Tyrosine [extracellular space] -> Sodium [cytosol] + L-Leucine [extracellular space] + L-Tyrosine [cytosol] | several | - | SLC7A6 | -
Y+Lat2 Utilized Transport | Sodium [extracellular space] + L-Leucine [extracellular space] + L-Tyrosine [cytosol] -> Sodium [cytosol] + L-Leucine [cytosol] + L-Tyrosine [extracellular space] | several | - | SLC7A6 | -
Y+Lat2 Utilized Transport | Sodium [extracellular space] + L-Leucine [cytosol] + L-Proline [extracellular space] -> Sodium [cytosol] + L-Leucine [extracellular space] + L-Proline [cytosol] | several | - | SLC7A6 | -
Y+Lat2 Utilized Transport | Sodium [extracellular space] + L-Leucine [extracellular space] + L-Proline [cytosol] -> Sodium [cytosol] + L-Leucine [cytosol] + L-Proline [extracellular space] | several | - | SLC7A6 | -
Y+Lat2 Utilized Transport | Sodium [extracellular space] + L-Leucine [cytosol] + L-Valine [extracellular space] -> Sodium [cytosol] + L-Leucine [extracellular space] + L-Valine [cytosol] | several | - | SLC7A6 | -
Y+Lat2 Utilized Transport | Sodium [extracellular space] + L-Leucine [extracellular space] + L-Valine [cytosol] -> Sodium [cytosol] + L-Leucine [cytosol] + L-Valine [extracellular space] | several | - | SLC7A6 | -
Y+Lat2 Utilized Transport | Sodium [extracellular space] + L-Threonine [extracellular space] + L-Leucine [cytosol] -> Sodium [cytosol] + L-Threonine [cytosol] + L-Leucine [extracellular space] | several | - | SLC7A6 | -
Y+Lat2 Utilized Transport | Sodium [extracellular space] + L-Threonine [cytosol] + L-Leucine [extracellular space] -> Sodium [cytosol] + L-Threonine [extracellular space] + L-Leucine [cytosol] | several | - | SLC7A6 | -
Y+Lat2 Utilized Transport | Sodium [extracellular space] + L-Homoserine [extracellular space] + L-Leucine [cytosol] -> Sodium [cytosol] + L-Homoserine [cytosol] + L-Leucine [extracellular space] | several | - | SLC7A6 | -
Y+Lat2 Utilized Transport | Sodium [extracellular space] + L-Serine [extracellular space] + L-Homoserine [cytosol] -> Sodium [cytosol] + L-Serine [cytosol] + L-Homoserine [extracellular space] | several | - | SLC7A6 | -
Y+Lat2 Utilized Transport | Sodium [extracellular space] + L-Serine [cytosol] + L-Homoserine [extracellular space] -> Sodium [cytosol] + L-Serine [extracellular space] + L-Homoserine [cytosol] | several | - | SLC7A6 | -
Y+Lat2 Utilized Transport | Sodium [extracellular space] + L-Homoserine [cytosol] + L-Methionine [extracellular space] -> Sodium [cytosol] + L-Methionine [cytosol] + L-Homoserine [extracellular space] | several | - | SLC7A6 | -
Y+Lat2 Utilized Transport | Sodium [extracellular space] + L-Methionine [cytosol] + L-Homoserine [extracellular space] -> Sodium [cytosol] + L-Homoserine [cytosol] + L-Methionine [extracellular space] | several | - | SLC7A6 | -
Y+Lat2 Utilized Transport | Sodium [extracellular space] + L-Homoserine [cytosol] + L-Tryptophan [extracellular space] -> Sodium [cytosol] + L-Homoserine [extracellular space] + L-Tryptophan [cytosol] | several | - | SLC7A6 | -
Y+Lat2 Utilized Transport | Sodium [extracellular space] + L-Homoserine [extracellular space] + L-Tryptophan [cytosol] -> Sodium [cytosol] + L-Homoserine [cytosol] + L-Tryptophan [extracellular space] | several | - | SLC7A6 | -
Y+Lat2 Utilized Transport | Sodium [extracellular space] + L-Homoserine [cytosol] + L-Phenylalanine [extracellular space] -> Sodium [cytosol] + L-Homoserine [extracellular space] + L-Phenylalanine [cytosol] | several | - | SLC7A6 | -
Y+Lat2 Utilized Transport | Sodium [extracellular space] + L-Homoserine [extracellular space] + L-Phenylalanine [cytosol] -> Sodium [cytosol] + L-Homoserine [cytosol] + L-Phenylalanine [extracellular space] | several | - | SLC7A6 | -
Y+Lat2 Utilized Transport | Sodium [extracellular space] + L-Homoserine [cytosol] + L-Tyrosine [extracellular space] -> Sodium [cytosol] + L-Homoserine [extracellular space] + L-Tyrosine [cytosol] | several | - | SLC7A6 | -
Y+Lat2 Utilized Transport | Sodium [extracellular space] + L-Homoserine [extracellular space] + L-Tyrosine [cytosol] -> Sodium [cytosol] + L-Homoserine [cytosol] + L-Tyrosine [extracellular space] | several | - | SLC7A6 | -
Y+Lat2 Utilized Transport | Sodium [extracellular space] + L-Homoserine [cytosol] + L-Leucine [extracellular space] -> Sodium [cytosol] + L-Homoserine [extracellular space] + L-Leucine [cytosol] | several | - | SLC7A6 | -
Y+Lat2 Utilized Transport | Sodium [extracellular space] + L-Homoserine [extracellular space] + L-Proline [cytosol] -> Sodium [cytosol] + L-Homoserine [cytosol] + L-Proline [extracellular space] | several | - | SLC7A6 | -
Y+Lat2 Utilized Transport | Sodium [extracellular space] + L-Homoserine [cytosol] + L-Proline [extracellular space] -> Sodium [cytosol] + L-Homoserine [extracellular space] + L-Proline [cytosol] | several | - | SLC7A6 | -
Y+Lat2 Utilized Transport | Sodium [extracellular space] + L-Homoserine [extracellular space] + L-Valine [cytosol] -> Sodium [cytosol] + L-Homoserine [cytosol] + L-Valine [extracellular space] | several | - | SLC7A6 | -
Y+Lat2 Utilized Transport | Sodium [extracellular space] + L-Homoserine [cytosol] + L-Valine [extracellular space] -> Sodium [cytosol] + L-Homoserine [extracellular space] + L-Valine [cytosol] | several | - | SLC7A6 | -
Y+Lat2 Utilized Transport | Sodium [extracellular space] + L-Threonine [cytosol] + L-Homoserine [extracellular space] -> Sodium [cytosol] + L-Threonine [extracellular space] + L-Homoserine [cytosol] | several | - | SLC7A6 | -
Y+Lat2 Utilized Transport | Sodium [extracellular space] + L-Threonine [extracellular space] + L-Homoserine [cytosol] -> Sodium [cytosol] + L-Threonine [cytosol] + L-Homoserine [extracellular space] | several | - | SLC7A6 | -
Y+Lat2 Utilized Transport | Sodium [extracellular space] + L-Homoserine [extracellular space] + L-Isoleucine [cytosol] -> Sodium [cytosol] + L-Homoserine [cytosol] + L-Isoleucine [extracellular space] | several | - | SLC7A6 | -
Y+Lat2 Utilized Transport | Sodium [extracellular space] + L-Homoserine [cytosol] + L-Isoleucine [extracellular space] -> Sodium [cytosol] + L-Homoserine [extracellular space] + L-Isoleucine [cytosol] | several | - | SLC7A6 | -
Y+Lat2 Utilized Transport | Sodium [extracellular space] + L-Lysine [cytosol] + L-Homoserine [extracellular space] -> Sodium [cytosol] + L-Lysine [extracellular space] + L-Homoserine [cytosol] | several | - | SLC7A6 | -
Major Facilitator (Mfs) Tcdb:2.A.1.44.1 | L-Homoserine [extracellular space] <-> L-Homoserine [cytosol] | several | - | SLC43A1 | -
Transport of L-Lysine via Sodium Symport | Sodium [extracellular space] + L-Lysine [extracellular space] -> Sodium [cytosol] + L-Lysine [cytosol] | several | - | SLC6A14 or SLC22A5 | -
Arginine/Lysine Exchanger (Arg In) | L-Lysine [cytosol] + L-Arginine [extracellular space] -> L-Lysine [extracellular space] + L-Arginine [cytosol] | several | - | SLC7A6 and SLC3A2 | -
Y+Lat2 Utilized Transport | L-Arginine [extracellular space] + L-Histidine [cytosol] <-> L-Arginine [cytosol] + L-Histidine [extracellular space] | several | - | SLC7A6 | -
Y+Lat2 Utilized Transport | L-Arginine [extracellular space] + Citrulline [cytosol] <-> L-Arginine [cytosol] + Citrulline [extracellular space] | several | - | SLC7A6 | -
Y+Lat2 Utilized Transport | Sodium [extracellular space] + Glycine [extracellular space] + L-Arginine [cytosol] -> Sodium [cytosol] + Glycine [cytosol] + L-Arginine [extracellular space] | several | - | SLC7A6 | -
L-Arginine Transport via Diffusion | L-Arginine [extracellular space] <-> L-Arginine [cytosol] | several | - | SLC7A1 or SLC7A2 or SLC7A3 | -
Y+Lat2 Utilized Transport | Sodium [extracellular space] + L-Alanine [extracellular space] + L-Arginine [cytosol] -> Sodium [cytosol] + L-Alanine [cytosol] + L-Arginine [extracellular space] | several | - | SLC7A6 | -
Y+Lat2 Utilized Transport | L-Arginine [extracellular space] + Ornithine [cytosol] <-> L-Arginine [cytosol] + Ornithine [extracellular space] | several | - | SLC7A6 | -
Y+Lat2 Utilized Transport | Sodium [extracellular space] + L-Glutamine [extracellular space] + L-Arginine [cytosol] -> Sodium [cytosol] + L-Glutamine [cytosol] + L-Arginine [extracellular space] | several | - | SLC7A6 | -
Putrescine Export via Putrescine/Arginine Exchanger | L-Arginine [extracellular space] + Putrescine [cytosol] -> L-Arginine [cytosol] + Putrescine [extracellular space] | several | - | SLC3A2 and SLC7A7 | -
Y+Lat2 Utilized Transport | Sodium [extracellular space] + L-Serine [extracellular space] + L-Arginine [cytosol] -> Sodium [cytosol] + L-Serine [cytosol] + L-Arginine [extracellular space] | several | - | SLC7A6 | -
Transport by Y+Lat-2 into Extracellular Space | L-Arginine [extracellular space] + N1-Acetylspermidine [cytosol] -> L-Arginine [cytosol] + N1-Acetylspermidine [extracellular space] | several | - | SLC7A6 and SLC3A2 | -
Y+Lat2 Utilized Transport | Sodium [extracellular space] + L-Arginine [cytosol] + L-Methionine [extracellular space] -> Sodium [cytosol] + L-Arginine [extracellular space] + L-Methionine [cytosol] | several | - | SLC7A6 | -
Amino Acid-Polyamine-Organocation (Apc) Tcdb:2.A.3.8.1 | L-Methionine [extracellular space] + L-Tryptophan [cytosol] <-> L-Methionine [cytosol] + L-Tryptophan [extracellular space] | several | - | SLC7A5 | -
Amino Acid-Polyamine-Organocation (Apc) Tcdb:2.A.3.8.1 | L-Methionine [extracellular space] + L-Phenylalanine [cytosol] <-> L-Methionine [cytosol] + L-Phenylalanine [extracellular space] | several | - | SLC7A5 | -
Amino Acid-Polyamine-Organocation (Apc) Tcdb:2.A.3.8.1 | L-Methionine [extracellular space] + L-Tyrosine [cytosol] <-> L-Methionine [cytosol] + L-Tyrosine [extracellular space] | several | - | SLC7A5 | -
Amino Acid-Polyamine-Organocation (Apc) Tcdb:2.A.3.8.1 | L-Methionine [extracellular space] + L-Valine [cytosol] <-> L-Methionine [cytosol] + L-Valine [extracellular space] | several | - | SLC7A5 | -
Amino Acid-Polyamine-Organocation (Apc) Tcdb:2.A.3.8.1 | L-Threonine [cytosol] + L-Methionine [extracellular space] <-> L-Threonine [extracellular space] + L-Methionine [cytosol] | several | - | SLC7A5 | -
Y+Lat2 Utilized Transport | Sodium [extracellular space] + L-Serine [extracellular space] + L-Methionine [cytosol] -> Sodium [cytosol] + L-Serine [cytosol] + L-Methionine [extracellular space] | several | - | SLC7A6 | -
L-Methionine Transport in via Sodium Symport | Sodium [extracellular space] + L-Methionine [extracellular space] -> Sodium [cytosol] + L-Methionine [cytosol] | several | - | SLC38A1 or SLC6A14 or SLC38A2 or SLC22A5 or (SLC6A19 and CLTRN) or (SLC6A19 and ACE2) | -
Y+Lat2 Utilized Transport | Sodium [extracellular space] + L-Methionine [cytosol] + L-Tryptophan [extracellular space] -> Sodium [cytosol] + L-Methionine [extracellular space] + L-Tryptophan [cytosol] | several | - | SLC7A6 | -
Y+Lat2 Utilized Transport | Sodium [extracellular space] + L-Serine [cytosol] + L-Methionine [extracellular space] -> Sodium [cytosol] + L-Serine [extracellular space] + L-Methionine [cytosol] | several | - | SLC7A6 | -
Y+Lat2 Utilized Transport | Sodium [extracellular space] + L-Methionine [cytosol] + L-Phenylalanine [extracellular space] -> Sodium [cytosol] + L-Methionine [extracellular space] + L-Phenylalanine [cytosol] | several | - | SLC7A6 | -
Y+Lat2 Utilized Transport | Sodium [extracellular space] + L-Methionine [extracellular space] + L-Tryptophan [cytosol] -> Sodium [cytosol] + L-Methionine [cytosol] + L-Tryptophan [extracellular space] | several | - | SLC7A6 | -
Y+Lat2 Utilized Transport | Sodium [extracellular space] + L-Methionine [cytosol] + L-Tyrosine [extracellular space] -> Sodium [cytosol] + L-Methionine [extracellular space] + L-Tyrosine [cytosol] | several | - | SLC7A6 | -
Y+Lat2 Utilized Transport | Sodium [extracellular space] + L-Methionine [extracellular space] + L-Phenylalanine [cytosol] -> Sodium [cytosol] + L-Methionine [cytosol] + L-Phenylalanine [extracellular space] | several | - | SLC7A6 | -
Y+Lat2 Utilized Transport | Sodium [extracellular space] + L-Methionine [cytosol] + L-Proline [extracellular space] -> Sodium [cytosol] + L-Methionine [extracellular space] + L-Proline [cytosol] | several | - | SLC7A6 | -
Y+Lat2 Utilized Transport | Sodium [extracellular space] + L-Methionine [extracellular space] + L-Tyrosine [cytosol] -> Sodium [cytosol] + L-Methionine [cytosol] + L-Tyrosine [extracellular space] | several | - | SLC7A6 | -
Y+Lat2 Utilized Transport | Sodium [extracellular space] + L-Methionine [cytosol] + L-Valine [extracellular space] -> Sodium [cytosol] + L-Methionine [extracellular space] + L-Valine [cytosol] | several | - | SLC7A6 | -
Y+Lat2 Utilized Transport | Sodium [extracellular space] + L-Methionine [extracellular space] + L-Proline [cytosol] -> Sodium [cytosol] + L-Methionine [cytosol] + L-Proline [extracellular space] | several | - | SLC7A6 | -
Y+Lat2 Utilized Transport | Sodium [extracellular space] + L-Threonine [extracellular space] + L-Methionine [cytosol] -> Sodium [cytosol] + L-Threonine [cytosol] + L-Methionine [extracellular space] | several | - | SLC7A6 | -
Y+Lat2 Utilized Transport | Sodium [extracellular space] + L-Methionine [extracellular space] + L-Valine [cytosol] -> Sodium [cytosol] + L-Methionine [cytosol] + L-Valine [extracellular space] | several | - | SLC7A6 | -
Y+Lat2 Utilized Transport | Sodium [extracellular space] + L-Methionine [cytosol] + L-Isoleucine [extracellular space] -> Sodium [cytosol] + L-Isoleucine [cytosol] + L-Methionine [extracellular space] | several | - | SLC7A6 | -
Y+Lat2 Utilized Transport | Sodium [extracellular space] + L-Alanine [extracellular space] + L-Isoleucine [cytosol] -> Sodium [cytosol] + L-Alanine [cytosol] + L-Isoleucine [extracellular space] | several | - | SLC7A6 | -
Y+Lat2 Utilized Transport | Sodium [extracellular space] + L-Serine [cytosol] + L-Isoleucine [extracellular space] -> Sodium [cytosol] + L-Serine [extracellular space] + L-Isoleucine [cytosol] | several | - | SLC7A6 | -
Y+Lat2 Utilized Transport | Sodium [extracellular space] + L-Serine [extracellular space] + L-Isoleucine [cytosol] -> Sodium [cytosol] + L-Serine [cytosol] + L-Isoleucine [extracellular space] | several | - | SLC7A6 | -
Y+Lat2 Utilized Transport | Sodium [extracellular space] + L-Tryptophan [cytosol] + L-Isoleucine [extracellular space] -> Sodium [cytosol] + L-Isoleucine [cytosol] + L-Tryptophan [extracellular space] | several | - | SLC7A6 | -
Y+Lat2 Utilized Transport | Sodium [extracellular space] + L-Isoleucine [cytosol] + L-Methionine [extracellular space] -> Sodium [cytosol] + L-Methionine [cytosol] + L-Isoleucine [extracellular space] | several | - | SLC7A6 | -
Y+Lat2 Utilized Transport | Sodium [extracellular space] + L-Phenylalanine [cytosol] + L-Isoleucine [extracellular space] -> Sodium [cytosol] + L-Isoleucine [cytosol] + L-Phenylalanine [extracellular space] | several | - | SLC7A6 | -
Y+Lat2 Utilized Transport | Sodium [extracellular space] + L-Isoleucine [cytosol] + L-Tryptophan [extracellular space] -> Sodium [cytosol] + L-Tryptophan [cytosol] + L-Isoleucine [extracellular space] | several | - | SLC7A6 | -
Y+Lat2 Utilized Transport | Sodium [extracellular space] + L-Tyrosine [cytosol] + L-Isoleucine [extracellular space] -> Sodium [cytosol] + L-Isoleucine [cytosol] + L-Tyrosine [extracellular space] | several | - | SLC7A6 | -
Y+Lat2 Utilized Transport | Sodium [extracellular space] + L-Isoleucine [cytosol] + L-Phenylalanine [extracellular space] -> Sodium [cytosol] + L-Phenylalanine [cytosol] + L-Isoleucine [extracellular space] | several | - | SLC7A6 | -
Y+Lat2 Utilized Transport | Sodium [extracellular space] + L-Leucine [cytosol] + L-Isoleucine [extracellular space] -> Sodium [cytosol] + L-Isoleucine [cytosol] + L-Leucine [extracellular space] | several | - | SLC7A6 | -
Y+Lat2 Utilized Transport | Sodium [extracellular space] + L-Isoleucine [cytosol] + L-Tyrosine [extracellular space] -> Sodium [cytosol] + L-Tyrosine [cytosol] + L-Isoleucine [extracellular space] | several | - | SLC7A6 | -
Y+Lat2 Utilized Transport | Sodium [extracellular space] + L-Proline [cytosol] + L-Isoleucine [extracellular space] -> Sodium [cytosol] + L-Isoleucine [cytosol] + L-Proline [extracellular space] | several | - | SLC7A6 | -
Y+Lat2 Utilized Transport | Sodium [extracellular space] + L-Isoleucine [cytosol] + L-Leucine [extracellular space] -> Sodium [cytosol] + L-Leucine [cytosol] + L-Isoleucine [extracellular space] | several | - | SLC7A6 | -
Y+Lat2 Utilized Transport | Sodium [extracellular space] + L-Valine [cytosol] + L-Isoleucine [extracellular space] -> Sodium [cytosol] + L-Isoleucine [cytosol] + L-Valine [extracellular space] | several | - | SLC7A6 | -
Y+Lat2 Utilized Transport | Sodium [extracellular space] + L-Isoleucine [cytosol] + L-Proline [extracellular space] -> Sodium [cytosol] + L-Proline [cytosol] + L-Isoleucine [extracellular space] | several | - | SLC7A6 | -
Y+Lat2 Utilized Transport | Sodium [extracellular space] + L-Threonine [cytosol] + L-Isoleucine [extracellular space] -> Sodium [cytosol] + L-Threonine [extracellular space] + L-Isoleucine [cytosol] | several | - | SLC7A6 | -
Y+Lat2 Utilized Transport | Sodium [extracellular space] + L-Isoleucine [cytosol] + L-Valine [extracellular space] -> Sodium [cytosol] + L-Valine [cytosol] + L-Isoleucine [extracellular space] | several | - | SLC7A6 | -
Y+Lat2 Utilized Transport | Sodium [extracellular space] + L-Lysine [cytosol] + L-Isoleucine [extracellular space] -> Sodium [cytosol] + L-Lysine [extracellular space] + L-Isoleucine [cytosol] | several | - | SLC7A6 | -
Y+Lat2 Utilized Transport | Sodium [extracellular space] + L-Threonine [extracellular space] + L-Isoleucine [cytosol] -> Sodium [cytosol] + L-Threonine [cytosol] + L-Isoleucine [extracellular space] | several | - | SLC7A6 | -
Y+Lat2 Utilized Transport | Sodium [extracellular space] + L-Arginine [cytosol] + L-Isoleucine [extracellular space] -> Sodium [cytosol] + L-Arginine [extracellular space] + L-Isoleucine [cytosol] | several | - | SLC7A6 | -
Transport of L-Isoleucine via Diffusion | L-Isoleucine [extracellular space] <-> L-Isoleucine [cytosol] | several | - | SLC43A1 or SLC43A2 | -
Y+Lat2 Utilized Transport | Sodium [extracellular space] + Ornithine [cytosol] + L-Isoleucine [extracellular space] -> Sodium [cytosol] + L-Isoleucine [cytosol] + Ornithine [extracellular space] | several | - | SLC7A6 | -
Ornithine Transport via Diffusion (Extracellular to Cytosol) | Ornithine [extracellular space] -> Ornithine [cytosol] | several | 1.8.1.4 | SLC7A2 or SLC7A1 or SLC7A3 | -
Y+Lat2 Utilized Transport | L-Lysine [extracellular space] + Ornithine [cytosol] <-> L-Lysine [cytosol] + Ornithine [extracellular space] | several | - | SLC7A6 | -
Y+Lat2 Utilized Transport | L-Lysine [extracellular space] + L-Histidine [cytosol] <-> L-Lysine [cytosol] + L-Histidine [extracellular space] | several | - | SLC7A6 | -
L-Histidine Transport in via Sodium Symport | Sodium [extracellular space] + L-Histidine [extracellular space] -> Sodium [cytosol] + L-Histidine [cytosol] | several | - | SLC6A14 or SLC38A2 | -
Y+Lat2 Utilized Transport | L-Histidine [cytosol] + Ornithine [extracellular space] <-> Ornithine [cytosol] + L-Histidine [extracellular space] | several | - | SLC7A6 | -
Y+Lat2 Utilized Transport | Citrulline [cytosol] + L-Histidine [extracellular space] <-> L-Histidine [cytosol] + Citrulline [extracellular space] | several | - | SLC7A6 | -
Amino Acid-Polyamine-Organocation (Apc) Tcdb:2.A.3.3.2 | Citrulline [cytosol] <-> Citrulline [extracellular space] | several | - | SLC7A2 | -
Y+Lat2 Utilized Transport | L-Lysine [extracellular space] + Citrulline [cytosol] <-> L-Lysine [cytosol] + Citrulline [extracellular space] | several | - | SLC7A6 | -
Y+Lat2 Utilized Transport | Sodium [extracellular space] + Glycine [extracellular space] + L-Lysine [cytosol] -> Sodium [cytosol] + Glycine [cytosol] + L-Lysine [extracellular space] | several | - | SLC7A6 | -
Transport of L-Lysine via Diffusion | L-Lysine [extracellular space] -> L-Lysine [cytosol] | several | - | SLC7A1 or SLC7A2 or SLC38A4 or SLC7A3 | -
Y+Lat2 Utilized Transport | Sodium [extracellular space] + L-Alanine [extracellular space] + L-Lysine [cytosol] -> Sodium [cytosol] + L-Alanine [cytosol] + L-Lysine [extracellular space] | several | - | SLC7A6 | -
Y+Lat2 Utilized Transport | Sodium [extracellular space] + L-Glutamine [extracellular space] + L-Lysine [cytosol] -> Sodium [cytosol] + L-Glutamine [cytosol] + L-Lysine [extracellular space] | several | - | SLC7A6 | -
Y+Lat2 Utilized Transport | Sodium [extracellular space] + L-Lysine [cytosol] + L-Methionine [extracellular space] -> Sodium [cytosol] + L-Lysine [extracellular space] + L-Methionine [cytosol] | several | - | SLC7A6 | -
L-Methionine Transport via Diffusion (Extracellular to Cytosol) | L-Methionine [extracellular space] <-> L-Methionine [cytosol] | several | - | SLC43A1 or SLC43A2 | -
Y+Lat2 Utilized Transport | Sodium [extracellular space] + L-Lysine [cytosol] + L-Tryptophan [extracellular space] -> Sodium [cytosol] + L-Lysine [extracellular space] + L-Tryptophan [cytosol] | several | - | SLC7A6 | -
Amino Acid-Polyamine-Organocation (Apc) Tcdb:2.A.3.8.1 | L-Serine [extracellular space] + L-Tryptophan [cytosol] <-> L-Serine [cytosol] + L-Tryptophan [extracellular space] | several | - | SLC7A5 | -
L-Serine/L-Threonine Na-Dependent Exchange (Thr-L In) | Sodium [extracellular space] + L-Serine [cytosol] + L-Threonine [extracellular space] -> Sodium [cytosol] + L-Serine [extracellular space] + L-Threonine [cytosol] | several | - | SLC1A4 or SLC1A5 | -
L-Serine via Sodium Symport | Sodium [extracellular space] + L-Serine [extracellular space] -> Sodium [cytosol] + L-Serine [cytosol] | several | - | SLC38A1 or SLC6A14 or SLC38A2 or SLC38A4 or (SLC6A19 and CLTRN) or (SLC6A19 and ACE2) | -
Amino Acid-Polyamine-Organocation (Apc) Tcdb:2.A.3.8.1 | L-Serine [extracellular space] + L-Phenylalanine [cytosol] <-> L-Serine [cytosol] + L-Phenylalanine [extracellular space] | several | - | SLC7A5 | -
Transport of L-Phenylalanine via Sodium Symport | Sodium [extracellular space] + L-Phenylalanine [extracellular space] -> Sodium [cytosol] + L-Phenylalanine [cytosol] | several | - | (SLC38A2) or (SLC7A3) or (SLC6A14) or (SLC7A2) or (SLC38A1) or (SLC7A1) or (SLC38A4) or ((SLC6A19) and (CLTRN or ACE2)) | -
Amino Acid-Polyamine-Organocation (Apc) Tcdb:2.A.3.8.1 | L-Phenylalanine [cytosol] + L-Tryptophan [extracellular space] <-> L-Phenylalanine [extracellular space] + L-Tryptophan [cytosol] | several | - | SLC7A5 | -
Amino Acid-Polyamine-Organocation (Apc) Tcdb:2.A.3.8.1 | L-Phenylalanine [extracellular space] + L-Tyrosine [cytosol] <-> L-Phenylalanine [cytosol] + L-Tyrosine [extracellular space] | several | - | SLC7A5 | -
Amino Acid-Polyamine-Organocation (Apc) Tcdb:2.A.3.8.1 | L-Phenylalanine [extracellular space] + L-Proline [cytosol] <-> L-Phenylalanine [cytosol] + L-Proline [extracellular space] | several | - | SLC7A5 | -
Amino Acid-Polyamine-Organocation (Apc) Tcdb:2.A.3.8.1 | L-Phenylalanine [extracellular space] + L-Valine [cytosol] <-> L-Phenylalanine [cytosol] + L-Valine [extracellular space] | several | - | SLC7A5 | -
Amino Acid-Polyamine-Organocation (Apc) Tcdb:2.A.3.8.1 | L-Threonine [cytosol] + L-Phenylalanine [extracellular space] <-> L-Threonine [extracellular space] + L-Phenylalanine [cytosol] | several | - | SLC7A5 | -
Y+Lat2 Utilized Transport | Sodium [extracellular space] + L-Serine [extracellular space] + L-Phenylalanine [cytosol] -> Sodium [cytosol] + L-Serine [cytosol] + L-Phenylalanine [extracellular space] | several | - | SLC7A6 | -
Y+Lat2 Utilized Transport | Sodium [extracellular space] + L-Serine [cytosol] + L-Phenylalanine [extracellular space] -> Sodium [cytosol] + L-Serine [extracellular space] + L-Phenylalanine [cytosol] | several | - | SLC7A6 | -
Y+Lat2 Utilized Transport | Sodium [extracellular space] + L-Phenylalanine [cytosol] + L-Tryptophan [extracellular space] -> Sodium [cytosol] + L-Phenylalanine [extracellular space] + L-Tryptophan [cytosol] | several | - | SLC7A6 | -
Y+Lat2 Utilized Transport | Sodium [extracellular space] + L-Phenylalanine [extracellular space] + L-Tryptophan [cytosol] -> Sodium [cytosol] + L-Phenylalanine [cytosol] + L-Tryptophan [extracellular space] | several | - | SLC7A6 | -
Y+Lat2 Utilized Transport | Sodium [extracellular space] + L-Phenylalanine [cytosol] + L-Tyrosine [extracellular space] -> Sodium [cytosol] + L-Phenylalanine [extracellular space] + L-Tyrosine [cytosol] | several | - | SLC7A6 | -
Y+Lat2 Utilized Transport | Sodium [extracellular space] + L-Phenylalanine [extracellular space] + L-Tyrosine [cytosol] -> Sodium [cytosol] + L-Phenylalanine [cytosol] + L-Tyrosine [extracellular space] | several | - | SLC7A6 | -
Y+Lat2 Utilized Transport | Sodium [extracellular space] + L-Phenylalanine [cytosol] + L-Proline [extracellular space] -> Sodium [cytosol] + L-Phenylalanine [extracellular space] + L-Proline [cytosol] | several | - | SLC7A6 | -
Y+Lat2 Utilized Transport | Sodium [extracellular space] + L-Phenylalanine [extracellular space] + L-Proline [cytosol] -> Sodium [cytosol] + L-Phenylalanine [cytosol] + L-Proline [extracellular space] | several | - | SLC7A6 | -
Y+Lat2 Utilized Transport | Sodium [extracellular space] + L-Phenylalanine [cytosol] + L-Valine [extracellular space] -> Sodium [cytosol] + L-Phenylalanine [extracellular space] + L-Valine [cytosol] | several | - | SLC7A6 | -
Y+Lat2 Utilized Transport | Sodium [extracellular space] + L-Phenylalanine [extracellular space] + L-Valine [cytosol] -> Sodium [cytosol] + L-Phenylalanine [cytosol] + L-Valine [extracellular space] | several | - | SLC7A6 | -
Y+Lat2 Utilized Transport | Sodium [extracellular space] + L-Threonine [extracellular space] + L-Phenylalanine [cytosol] -> Sodium [cytosol] + L-Threonine [cytosol] + L-Phenylalanine [extracellular space] | several | - | SLC7A6 | -
Y+Lat2 Utilized Transport | Sodium [extracellular space] + L-Threonine [cytosol] + L-Phenylalanine [extracellular space] -> Sodium [cytosol] + L-Threonine [extracellular space] + L-Phenylalanine [cytosol] | several | - | SLC7A6 | -
Transport of L-Phenylalanine via Diffusion | L-Phenylalanine [extracellular space] <-> L-Phenylalanine [cytosol] | several | - | SLC16A10 or SLC43A2 or SLC43A1 | -
L-Threonine via Sodium Symport | Sodium [extracellular space] + L-Threonine [extracellular space] -> Sodium [cytosol] + L-Threonine [cytosol] | several | - | SLC6A14 or SLC38A1 or SLC38A2 or (SLC6A19 and CLTRN) or (SLC6A19 and ACE2) | -
L-Serine/L-Threonine Na-Dependent Exchange (Ser-L In) | Sodium [extracellular space] + L-Serine [extracellular space] + L-Threonine [cytosol] -> Sodium [cytosol] + L-Serine [cytosol] + L-Threonine [extracellular space] | several | - | SLC1A4 or SLC1A5 | -
Amino Acid-Polyamine-Organocation (Apc) Tcdb:2.A.3.8.1 | L-Serine [extracellular space] + L-Tyrosine [cytosol] <-> L-Serine [cytosol] + L-Tyrosine [extracellular space] | several | - | SLC7A5 | -
Amino Acid-Polyamine-Organocation (Apc) Tcdb:2.A.3.8.1 | L-Serine [extracellular space] + L-Valine [cytosol] <-> L-Serine [cytosol] + L-Valine [extracellular space] | several | - | SLC7A5 | -
Amino Acid-Polyamine-Organocation (Apc) Tcdb:2.A.3.8.1 | L-Serine [extracellular space] + L-Threonine [cytosol] <-> L-Serine [cytosol] + L-Threonine [extracellular space] | several | - | SLC7A5 | -
Y+Lat2 Utilized Transport | Sodium [extracellular space] + L-Serine [cytosol] + L-Tryptophan [extracellular space] -> Sodium [cytosol] + L-Serine [extracellular space] + L-Tryptophan [cytosol] | several | - | SLC7A6 | -
Y+Lat2 Utilized Transport | Sodium [extracellular space] + L-Serine [extracellular space] + L-Tryptophan [cytosol] -> Sodium [cytosol] + L-Serine [cytosol] + L-Tryptophan [extracellular space] | several | - | SLC7A6 | -
Y+Lat2 Utilized Transport | Sodium [extracellular space] + L-Serine [cytosol] + L-Tyrosine [extracellular space] -> Sodium [cytosol] + L-Serine [extracellular space] + L-Tyrosine [cytosol] | several | - | SLC7A6 | -
Y+Lat2 Utilized Transport | Sodium [extracellular space] + L-Serine [extracellular space] + L-Tyrosine [cytosol] -> Sodium [cytosol] + L-Serine [cytosol] + L-Tyrosine [extracellular space] | several | - | SLC7A6 | -
Y+Lat2 Utilized Transport | Sodium [extracellular space] + L-Serine [cytosol] + L-Proline [extracellular space] -> Sodium [cytosol] + L-Serine [extracellular space] + L-Proline [cytosol] | several | - | SLC7A6 | -
Amino Acid-Polyamine-Organocation (Apc) Tcdb:2.A.3.8.1 | L-Proline [cytosol] + L-Tryptophan [extracellular space] <-> L-Proline [extracellular space] + L-Tryptophan [cytosol] | several | - | SLC7A5 | -
Amino Acid-Polyamine-Organocation (Apc) Tcdb:2.A.3.8.1 | L-Proline [cytosol] + L-Tyrosine [extracellular space] <-> L-Tyrosine [cytosol] + L-Proline [extracellular space] | several | - | SLC7A5 | -
Amino Acid-Polyamine-Organocation (Apc) Tcdb:2.A.3.8.1 | L-Proline [extracellular space] + L-Valine [cytosol] <-> L-Proline [cytosol] + L-Valine [extracellular space] | several | - | SLC7A5 | -
Amino Acid-Polyamine-Organocation (Apc) Tcdb:2.A.3.8.1 | L-Threonine [cytosol] + L-Proline [extracellular space] <-> L-Threonine [extracellular space] + L-Proline [cytosol] | several | - | SLC7A5 | -
Y+Lat2 Utilized Transport | Sodium [extracellular space] + L-Serine [extracellular space] + L-Proline [cytosol] -> Sodium [cytosol] + L-Serine [cytosol] + L-Proline [extracellular space] | several | - | SLC7A6 | -
Y+Lat2 Utilized Transport | Sodium [extracellular space] + L-Proline [extracellular space] + L-Tryptophan [cytosol] -> Sodium [cytosol] + L-Proline [cytosol] + L-Tryptophan [extracellular space] | several | - | SLC7A6 | -
Y+Lat2 Utilized Transport | Sodium [extracellular space] + L-Proline [cytosol] + L-Tryptophan [extracellular space] -> Sodium [cytosol] + L-Proline [extracellular space] + L-Tryptophan [cytosol] | several | - | SLC7A6 | -
Y+Lat2 Utilized Transport | Sodium [extracellular space] + L-Tyrosine [cytosol] + L-Proline [extracellular space] -> Sodium [cytosol] + L-Proline [cytosol] + L-Tyrosine [extracellular space] | several | - | SLC7A6 | -
Y+Lat2 Utilized Transport | Sodium [extracellular space] + L-Proline [cytosol] + L-Tyrosine [extracellular space] -> Sodium [cytosol] + L-Tyrosine [cytosol] + L-Proline [extracellular space] | several | - | SLC7A6 | -
Y+Lat2 Utilized Transport | Sodium [extracellular space] + L-Proline [extracellular space] + L-Valine [cytosol] -> Sodium [cytosol] + L-Proline [cytosol] + L-Valine [extracellular space] | several | - | SLC7A6 | -
Y+Lat2 Utilized Transport | Sodium [extracellular space] + L-Proline [cytosol] + L-Valine [extracellular space] -> Sodium [cytosol] + L-Proline [extracellular space] + L-Valine [cytosol] | several | - | SLC7A6 | -
Y+Lat2 Utilized Transport | Sodium [extracellular space] + L-Threonine [cytosol] + L-Proline [extracellular space] -> Sodium [cytosol] + L-Threonine [extracellular space] + L-Proline [cytosol] | several | - | SLC7A6 | -
Y+Lat2 Utilized Transport | Sodium [extracellular space] + L-Threonine [extracellular space] + L-Proline [cytosol] -> Sodium [cytosol] + L-Threonine [cytosol] + L-Proline [extracellular space] | several | - | SLC7A6 | -
Y+Lat2 Utilized Transport | Sodium [extracellular space] + L-Lysine [cytosol] + L-Proline [extracellular space] -> Sodium [cytosol] + L-Lysine [extracellular space] + L-Proline [cytosol] | several | - | SLC7A6 | -
Proline Transport (Sodium Symport) (2:1) | 2 Sodium [extracellular space] + L-Proline [extracellular space] <-> 2 Sodium [cytosol] + L-Proline [cytosol] | several | - | SLC6A7 | -